Reduced_model_CF_ZeLa_P8_Bio148 (LewisLabUCSD/iCHO3K): LYSINE METABOLISM
Organism: an organism or community that the file does not name
8 reactions and 9 genes.

reaction | equation | compartment | EC | gene rule | PMID
Delta-1-Piperideine-6-carboxylate dehydrogenase | h2o + NAD+ + 2,3,4,5-tetrahydropyridine-2-carboxylate <=> 2 H+ + NADH + l 2 aminoadipate 6 semialdehyde c6h11no3 | cytosol | - | Aldh7a1 | -
AAPSAS | H+ + h2o + 2,3,4,5-tetrahydropyridine-2-carboxylate <=> l 2 aminoadipate 6 semialdehyde c6h11no3 | cytosol | - | Aldh7a1 | -
saccharopine dehydrogenase (NADP, L-lysine forming), mitochondrial | H+ + 2-oxoglutarate + NADPH + l-lysinium(1+) => h2o + NADP+ + l-saccharopinate(1-) | mitochondrion | 1.5.1.8 | Aass | -
N6-(L-1,3-Dicarboxypropyl)-L-lysine:NAD+ oxidoreductase; N6-(L-1,3-Dicarboxypropyl)-L-lysine:NAD+ oxidoreductase (L-glutamate-forming) Lysine degradation EC:1.5.1.9 | h2o + NAD+ + l-saccharopinate(1-) <=> H+ + l-glutamate(1-) + NADH + l 2 aminoadipate 6 semialdehyde c6h11no3 | mitochondrion | 1.5.1.9 | Sccpdh or Aass | -
L-aminoadipate-semialdehyde dehydrogenase (NADH), mitochondrial | h2o + NAD+ + l 2 aminoadipate 6 semialdehyde c6h11no3 => 2 H+ + NADH + l 2 aminoadipate c6h10no4 | mitochondrion | 1.2.1.31 | Aldh7a1 | -
2-aminoadipate transaminase | 2-oxoglutarate + l 2 aminoadipate c6h10no4 <=> l-glutamate(1-) + 2 oxoadipate c6h6o5 | mitochondrion | 2.6.1.39 | Aadat | -
2-Oxoadipate:lipoamde 2-oxidoreductase(decarboxylating and acceptor-succinylating) (mitochondria) | CoA + NAD+ + 2 oxoadipate c6h6o5 => NADH + co2 + glutaryl coenzyme a | mitochondrion | 1.2.1.52, 1.2.4.2, 1.8.1.4 | (Ogdh and Dlst and Dld) or (Ogdhl and Dlst and Dld) or (Dhtkd1 and Dlst and Dld) | -
saccharopine dehydrogenase (NAD, L-glutamate forming), mitochondrial | h2o + NADP+ + l-saccharopinate(1-) => H+ + l-glutamate(1-) + NADPH + l 2 aminoadipate 6 semialdehyde c6h11no3 | mitochondrion | 1.5.1.10, 1.5.1.9 | Sccpdh or Aass | -

Genes: Aldh7a1, Ogdh, Dlst, Dld, Ogdhl, Dhtkd1, Aadat, Sccpdh, Aass